Cardiolipin Biosynthesis CL(a-13:0/i-16:0/i-20:0/i-21:0) (SMP0046811, PW047717)

Organism: Homo sapiens
Category: Disease

Description:
Cardiolipin (CL) is an important component of the inner mitochondrial membrane where it constitutes about 20% of the total lipid composition. It is essential for the optimal function of numerous enzymes that are involved in mitochondrial energy metabolism. (Wikipedia) Cardiolipin biosynthesis occurs mainly in the mitochondria, but there also exists an alternative synthesis route for CDP-diacylglycerol that takes place in the endoplasmic reticulum. This second route may supplement this pathway. All membrane-localized enzymes are coloured dark green in the image. First, dihydroxyacetone phosphate (or glycerone phosphate) from glycolysis is used by the cytosolic enzyme glycerol-3-phosphate dehydrogenase [NAD(+)] to synthesize sn-glycerol 3-phosphate. Second, the mitochondrial outer membrane enzyme glycerol-3-phosphate acyltransferase esterifies an acyl-group to the sn-1 position of sn-glycerol 3-phosphate to form 1-acyl-sn-glycerol 3-phosphate (lysophosphatidic acid or LPA). Third, the enzyme 1-acyl-sn-glycerol-3-phosphate acyltransferase converts LPA into phosphatidic acid (PA or 1,2-diacyl-sn-glycerol 3-phosphate) by esterifying an acyl-group to the sn-2 position of the glycerol backbone. PA is then transferred to the inner mitochondrial membrane to continue cardiolipin synthesis. Fourth, magnesium-dependent phosphatidate cytidylyltransferase catalyzes the conversion of PA into CDP-diacylglycerol. Fifth, CDP-diacylglycerol--glycerol-3-phosphate 3-phosphatidyltransferase synthesizes phosphatidylglycerophosphate (PGP). Sixth, phosphatidylglycerophosphatase and protein-tyrosine phosphatase dephosphorylates PGP to form phosphatidylglycerol (PG). Last, cardiolipin synthase catalyzes the synthesis of cardiolipin by transferring a phosphatidyl group from a second CDP-diacylglycerol to PG. It requires a divalent metal cation cofactor. Newly synthesized cardiolipins undergo remodeling, a process carried out by the enzyme tafazzin. A mutated tafazzin gene disrupts this post-synthetic remodeling and causes Barth syndrome (BTHS), an X-linked human disease (PMID: 16973164). BTHS patients seem to lack acyl specificity and consequently, many potential cardiolipin species can exist (PMID: 16226238).

Reactions:
1. NADH + Dihydroxyacetone phosphate + Hydrogen Ion => NAD + Glycerol 3-phosphate; enzyme: Glycerol-3-phosphate dehydrogenase [NAD(+)], cytoplasmic (GPD1)
2. Anteisotridecanoyl-CoA + Glycerol 3-phosphate => Coenzyme A + LPA(a-13:0/0:0); enzyme: Glycerol-3-phosphate acyltransferase 1, mitochondrial (GPAM)
3. Isohexadecanoyl-CoA + LPA(a-13:0/0:0) => Coenzyme A + PA(a-13:0/i-16:0); enzyme: 1-acyl-sn-glycerol-3-phosphate acyltransferase epsilon (AGPAT5)
4. Cytidine triphosphate + PA(a-13:0/i-16:0) => CDP-DG(a-13:0/i-16:0) + Pyrophosphate; enzyme: Phosphatidate cytidylyltransferase 2 (CDS2); EC 2.7.7.41
5. CDP-DG(a-13:0/i-16:0) + Glycerol 3-phosphate => Cytidine monophosphate + PGP(a-13:0/i-16:0); enzyme: CDP-diacylglycerol--glycerol-3-phosphate 3-phosphatidyltransferase, mitochondrial (PGS1); EC 2.7.8.5
6. Water + PGP(a-13:0/i-16:0) => Phosphate + PG(a-13:0/i-16:0); enzyme: Phosphatidylglycerophosphatase and protein-tyrosine phosphatase 1 (PTPMT1)
7. CDP-DG(i-20:0/i-21:0) + PG(a-13:0/i-16:0) => Cytidine monophosphate + CL(a-13:0/i-16:0/i-20:0/i-21:0); enzyme: Cardiolipin synthase (CRLS1)

Linked pathways:
Glycolysis via Dihydroxyacetone phosphate

Proteins:
Phosphatidate cytidylyltransferase 2 (CDS2, O95674); Cardiolipin synthase (CRLS1, Q9UJA2); CDP-diacylglycerol--glycerol-3-phosphate 3-phosphatidyltransferase, mitochondrial (PGS1, Q32NB8); Glycerol-3-phosphate acyltransferase 1, mitochondrial (GPAM, Q9HCL2); Glycerol-3-phosphate dehydrogenase [NAD(+)], cytoplasmic (GPD1, P21695); Phosphatidylglycerophosphatase and protein-tyrosine phosphatase 1 (PTPMT1, Q8WUK0); 1-acyl-sn-glycerol-3-phosphate acyltransferase epsilon (AGPAT5, Q9NUQ2)

Metabolites:
Anteisotridecanoyl-CoA; CDP-DG(a-13:0/i-16:0); CDP-DG(i-20:0/i-21:0); CL(a-13:0/i-16:0/i-20:0/i-21:0); Coenzyme A; Cytidine monophosphate; Cytidine triphosphate; Dihydroxyacetone phosphate; Glycerol 3-phosphate; Hydrogen Ion; Isohexadecanoyl-CoA; LPA(a-13:0/0:0); NAD; NADH; PA(a-13:0/i-16:0); PG(a-13:0/i-16:0); PGP(a-13:0/i-16:0); Phosphate; Pyrophosphate; Water

References:
PMID 16678169, PMID 21173190, PMID 22409430, PMID 18238778, PMID 16460752, PMID 24549054, PMID 7772607, PMID 14702039, PMID 17974005